Pathway: Galactose metabolism - Rhodopseudomonas palustris CGA009
KEGG pathway rpa00052
Organism: Rhodopseudomonas palustris CGA009 (Prokaryotes > Bacteria > Alphaproteobacteria > Rhodopseudomonas)
Derived from the reference map by orthology, which does not show that the pathway is active here.
Class: Metabolism > Carbohydrate metabolism

Reactions
UDP-alpha-D-galactose <=> UDP-glucose. UDP-glucose <=> UDP-alpha-D-galactose (R00291, EC 5.1.3.2). Catalysed by UDP-glucose 4-epimerase: galE (TX73_020675), galE (TX73_023800).
D-Tagatose 6-phosphate <=> D-Tagatose 1,6-bisphosphate. D-Tagatose 6-phosphate + ATP <=> D-Tagatose 1,6-bisphosphate + ADP (R03236, EC 2.7.1.11). Catalysed by 6-phosphofructokinase 2: TX73_001970.
D-Tagatose 6-phosphate <=> D-Tagatose 1,6-bisphosphate. CTP + D-Tagatose 6-phosphate <=> CDP + D-Tagatose 1,6-bisphosphate (R03237, EC 2.7.1.11). Catalysed by 6-phosphofructokinase 2: TX73_001970.
D-Tagatose 6-phosphate <=> D-Tagatose 1,6-bisphosphate. UTP + D-Tagatose 6-phosphate <=> UDP + D-Tagatose 1,6-bisphosphate (R03238, EC 2.7.1.11). Catalysed by 6-phosphofructokinase 2: TX73_001970.
D-Tagatose 6-phosphate <=> D-Tagatose 1,6-bisphosphate. ITP + D-Tagatose 6-phosphate <=> IDP + D-Tagatose 1,6-bisphosphate (R03239, EC 2.7.1.11). Catalysed by 6-phosphofructokinase 2: TX73_001970.
Sucrose => D-Glucose + D-Fructose. Sucrose + H2O <=> D-Fructose + D-Glucose (R00801, EC 3.2.1.20). Catalysed by alpha-glucosidase: TX73_024730.
D-Glucose 1-phosphate <=> UDP-glucose. UTP + D-Glucose 1-phosphate <=> Diphosphate + UDP-glucose (R00289, EC 2.7.7.9). Catalysed by UTP--glucose-1-phosphate uridylyltransferase: galU (TX73_004570).
D-Glucose 1-phosphate <=> alpha-D-Glucose 6-phosphate (R00959, EC 5.4.2.2). Catalysed by phosphoglucomutase: pgm (TX73_007630); phosphomannomutase / phosphoglucomutase: TX73_017170.

Compounds on the reference map, across all species
UDP-glucose; D-Glucose; UDP-alpha-D-galactose; D-Fructose 6-phosphate; Sucrose; D-Fructose; D-Glucose 1-phosphate; Glycerone phosphate; Glycerol; D-Glyceraldehyde 3-phosphate; D-Galactose; myo-Inositol; D-Mannose; Lactose; alpha-D-Glucose; alpha-D-Galactose 1-phosphate; Raffinose; D-Glyceraldehyde; alpha-D-Glucose 6-phosphate; D-Sorbitol; D-Tagatose; D-Galactonate; alpha-D-Galactose; D-Tagatose 6-phosphate; D-Galactose 6-phosphate; N-Acetyl-D-galactosamine; 2-Dehydro-3-deoxy-D-galactonate; alpha-D-Galactosyl-(1->3)-1D-myo-inositol; 2-Dehydro-3-deoxy-6-phospho-D-galactonate; Stachyose; Galactitol; D-Galactosamine; D-Galactono-1,5-lactone; D-Galactono-1,4-lactone; UDP-alpha-D-galactofuranose; D-Tagatose 1,6-bisphosphate; Lactose 6'-phosphate; Melibiitol; Epimelibiose; 3-beta-D-Galactosyl-sn-glycerol; Melibiose; D-Gal alpha 1->6D-Gal alpha 1->6D-Glucose; Galactan; Galactitol 1-phosphate; N-Acetyl-D-galactosamine 6-phosphate; D-Galactosamine 6-phosphate

Related pathways
Glycolysis / Gluconeogenesis; Pentose phosphate pathway; Pentose and glucuronate interconversions; Fructose and mannose metabolism; Amino sugar and nucleotide sugar metabolism
